One subsystem of Clostridium_butyricum_E4_str__BoNT_E_BL5262_SEED_model (marcelo-nd/bacarena_DF), a genome-scale metabolic model of Clostridium butyricum: 4 reactions and 5 genes.
The model file names no subsystems; reactions are grouped by the subsystem or pathway that their identifiers have in BiGG, VMH, KEGG or MetaCyc, so a group may be only a fragment of its pathway.

1. 5,6-dihydro-5-fluorouracil amidohydrolase, EC 3.5.2.2
   H2O + 5-Fluorodihydrouracil <-> H+ + 2-Fluoro-3-ureidopropionic acid  (cytosol_0)
   Genes: fig|632245.3.peg.359 or fig|632245.3.peg.3402

2. ATP:5-fluorouridine 5'-phosphotransferase, EC 2.7.1.48
   ATP + 5-Fluorouridine <-> ADP + 5-Fluorouridine monophosphate  (cytosol_0)
   Genes: fig|632245.3.peg.3796

3. 5 fluorouridine monophosphate diphosphate phospho alpha D ribosyl transferase, EC 2.4.2.10
   PRPP + 5-FU <-> PPi + 5-Fluorouridine monophosphate  (cytosol_0)
   Genes: fig|632245.3.peg.3338

4. 5'-deoxy-5-fluorocytidine aminohydrolase, EC 3.5.4.5
   H2O + H+ + 5'-Deoxy-5-fluorocytidine <-> NH3 + Doxifluridine  (cytosol_0)
   Genes: fig|632245.3.peg.2080

Genes: fig|632245.3.peg.359, fig|632245.3.peg.3402, fig|632245.3.peg.3796, fig|632245.3.peg.3338, fig|632245.3.peg.2080

Subsystem: Drug metabolism - other enzymes